One subsystem of L_lactis_NZ9000 (DriesClose/Validation-PaRMMoSaHN), a genome-scale metabolic model of an organism or community that the file does not name: 4 reactions and 4 genes.

- Phosphate + Acetyl-CoA <=> CoA + Acetylphosphate in the cytosol. acetyl-CoA:phosphate acetyltransferase (EC 2.3.1.8), encoded by KDHFCO_04030. KEGG R00230; MetaNetX MNXR103319.
- ATP + Acetate <=> ADP + Acetylphosphate in the cytosol. ATP:acetate phosphotransferase (EC 2.7.2.1), encoded by KDHFCO_11885 or KDHFCO_11890. KEGG R00315; MetaNetX MNXR95269.
- 2 Acetyl-CoA <=> CoA + Acetoacetyl-CoA in the cytosol. Acetyl-CoA:acetyl-CoA C-acetyltransferase (EC 2.3.1.16, 2.3.1.9), encoded by KDHFCO_04870. KEGG R00238; MetaNetX MNXR95194.
- Acetyl-CoA + Butyryl-CoA <=> CoA + 3-Oxohexanoyl-CoA in the cytosol. butanoyl-CoA:acetyl-CoA C-butanoyltransferase (EC 2.3.1.9, 2.3.1.16), encoded by KDHFCO_04870. KEGG R01177; MetaNetX MNXR95196.

Genes: KDHFCO_04030, KDHFCO_04870, KDHFCO_11885, KDHFCO_11890

Subsystem: L-lysine fermentation to acetate and butanoate